87541.3 (emmamglass/bacterialvaginosis_interactions): Carbon fixation in photosynthetic organisms
Organism: Aerococcus christensenii
3 reactions and 5 genes.
The model file names no subsystems; reactions are grouped by the subsystem or pathway that their identifiers have in BiGG, VMH, KEGG or MetaCyc, so a group may be only a fragment of its pathway.
Gene identifiers with a prefix, such as acg:AWM71_03840, appear to be sequence matches in KEGG and can belong to other species.

- 6-O-phosphonato-beta-D-fructofuranose + Phosphate => Acetylphosphate + H2O + D-Erythrose4-phosphate in the cytosol. D-fructose-6-phosphate D-erythrose-4-phosphate-lyase (adding phosphate, acetyl-phosphate-forming) (EC 4.1.2.22), encoded by acg:AWM71_03840 or acg:AWM71_00670.
- Glycerone-phosphate + D-Erythrose4-phosphate <=> Sedoheptulose 1,7-bisphosphate in the cytosol. Sedoheptulose 1,7-Bisphosphate D-Glyceraldehyde-3-Phosphate-Lyase (EC 4.1.2.-, 4.1.2.13), encoded by acg:AWM71_02725 or acg:AWM71_02245.
- D-fructose-6-phosphate + Glyceraldehyde3-phosphate <=> D-Xylulose5-phosphate + D-Erythrose4-phosphate in the cytosol. Transketolase, Putative (EC 2.2.1.1), encoded by acg:AWM71_03025.

Genes: acg:AWM71_03840, acg:AWM71_00670, acg:AWM71_02725, acg:AWM71_02245, acg:AWM71_03025